Path2Models BMID000000140594: Valine, leucine and isoleucine degradation
Organism: Mycobacterium sp. (strain JDM601)
25 reactions and 65 genes.
The model assigns no subsystems; reactions are grouped by the KEGG pathway of their KEGG reaction, so a group may be only a fragment of its pathway. Arrows are two-way because the pipeline did not curate directions.

- acetoacetate + succinyl-CoA(5-) <-> acetoacetyl-CoA(4-) + succinate(2-) in the intracellular. succinyl-CoA:acetoacetate CoA-transferase (EC 2.8.3.5), encoded by JDM601_1401 or JDM601_1402 or JDM601_2945 or JDM601_2947.
- CoA + acetoacetyl-CoA(4-) <-> 2 acetyl-CoA(4-) in the intracellular. Acetyl-CoA:acetyl-CoA C-acetyltransferase (EC 2.3.1.16, 2.3.1.9), encoded by JDM601_0226 or JDM601_0784 or JDM601_0899 or JDM601_1020 or JDM601_1326 or JDM601_1955 or JDM601_3396 or JDM601_3409 or JDM601_3475 or JDM601_3662 or JDM601_3694 or JDM601_3713 or JDM601_3842.
- acetoacetate + acetyl-CoA(4-) <-> (3S)-3-hydroxy-3-methylglutaryl-CoA(5-) in the intracellular. (S)-3-hydroxy-3-methylglutaryl-CoA acetoacetate-lyase (acetyl-CoA-forming) (EC 4.1.3.4), encoded by JDM601_2854 or MetaCyc_GHLX_2897_MONOMER.
- H2O + 3-methylglutaconyl-CoA <-> (3S)-3-hydroxy-3-methylglutaryl-CoA(5-) in the intracellular. (S)-3-Hydroxy-3-methylglutaryl-CoA hydro-lyase (trans-3-methylglutaconyl-CoA-forming) (EC 4.2.1.18), encoded by JDM601_3754.
- H(+) + ADP + phosphate + 3-methylglutaconyl-CoA <-> ATP + 3-methylbut-2-enoyl-CoA + bicarbonate in the intracellular. 3-Methylcrotonoyl-CoA:carbon-dioxide ligase (ADP-forming) (EC 6.4.1.4), encoded by JDM601_1403.
- H(+) + (S)-methylmalonyl-CoA(5-) + ADP + phosphate <-> ATP + bicarbonate + propionyl-CoA(4-) in the intracellular. Propanoyl-CoA:carbon-dioxide ligase (ADP-forming) (EC 6.4.1.3), encoded by JDM601_0927 or JDM601_3039.
- CoA + NAD(+) + (S)-methylmalonate semialdehyde <-> NADH(2-) + CO(2) + propionyl-CoA(4-) in the intracellular. (S)-Methylmalonate semialdehyde:NAD+ oxidoreductase (CoA-propanoylating) (EC 1.2.1.27), encoded by JDM601_3291.
- 2 H(+) + (S)-3-methyl-2-oxovalerate + Thiamine diphosphate <-> CO(2) + 2-Methyl-1-hydroxybutyl-TPP in the intracellular. R07603 (EC 1.2.4.4), encoded by JDM601_0450 or JDM601_1829 or JDM601_3126.
- H(+) + [Dihydrolipoyllysine-residue (2-methylpropanoyl)transferase] S-(2-methylbutanoyl)dihydrolipoyllysine + Thiamine diphosphate <-> 2-Methyl-1-hydroxybutyl-TPP + Enzyme N6-(lipoyl)lysine in the intracellular. R07604 (EC 1.2.4.4), encoded by JDM601_0450 or JDM601_1829 or JDM601_3126.
- H(+) + NADH(2-) + Enzyme N6-(lipoyl)lysine <-> dihydrolipoylprotein + NAD(+) in the intracellular. enzyme N6-(dihydrolipoyl)lysine:NAD+ oxidoreductase (EC 1.8.1.4), encoded by JDM601_0450 or JDM601_1829 or JDM601_3126 or JDM601_1452 or JDM601_1453 or JDM601_1688 or JDM601_1418 or JDM601_1419 or JDM601_1420 or JDM601_1654.
- dihydrolipoylprotein + 2-methylbutanoyl-CoA <-> CoA + [Dihydrolipoyllysine-residue (2-methylpropanoyl)transferase] S-(2-methylbutanoyl)dihydrolipoyllysine in the intracellular. (S)-2-methylbutanoyl-CoA:enzyme N6-(dihydrolipoyl)lysine S-(2-methylbutanoyl)transferase (EC 2.3.1.168), encoded by JDM601_0450 or JDM601_1829 or JDM601_3126.
- 3-hydroxy-2-isobutyrate + NAD(+) <-> H(+) + NADH(2-) + (S)-methylmalonate semialdehyde in the intracellular. 3-Hydroxy-2-methylpropanoate:NAD+ oxidoreductase (EC 1.1.1.31, 1.1.1.35), encoded by JDM601_0785 or MetaCyc_GHLX_3275_MONOMER or MetaCyc_GHLX_3337_MONOMER or MetaCyc_GHLX_3539_MONOMER.
- 2-oxoglutarate + (S)-3-aminoisobutyric acid zwitterion <-> L-glutamate + (S)-methylmalonate semialdehyde in the intracellular. L-3-amino-isobutanoate:2-oxoglutarate aminotransferase (EC 2.6.1.22), encoded by JDM601_2377 or MetaCyc_GHLX_2413_MONOMER.
- 3-methyl-2-oxobutanoate + L-glutamate <-> L-valine zwitterion + 2-oxoglutarate in the intracellular. L-Valine:2-oxoglutarate aminotransferase (EC 2.6.1.42, 2.6.1.6), encoded by JDM601_1693 or JDM601_0329 or MetaCyc_GHLX_1723_MONOMER.
- 2-oxoglutarate + L-isoleucine zwitterion <-> (S)-3-methyl-2-oxovalerate + L-glutamate in the intracellular. L-Isoleucine:2-oxoglutarate aminotransferase (EC 2.6.1.42, 2.6.1.67), encoded by JDM601_1693 or MetaCyc_GHLX_1723_MONOMER.
- H2O + L-isoleucine zwitterion + dioxygen <-> NH4(+) + hydrogen peroxide + (S)-3-methyl-2-oxovalerate in the intracellular. L-Isoleucine:oxygen oxidoreductase (deaminating) (EC 1.4.3.2), encoded by JDM601_1693.
- H(+) + NADH(2-) + NH4(+) + 4-methyl-2-oxopentanoate <-> L-leucine zwitterion + H2O + NAD(+) in the intracellular. L-leucine:NAD+ oxidoreductase (deaminating) (EC 1.4.1.9), encoded by JDM601_1693.
- 4-methyl-2-oxopentanoate + L-glutamate <-> L-leucine zwitterion + 2-oxoglutarate in the intracellular. L-Leucine:2-oxoglutarate aminotransferase (EC 2.6.1.42, 2.6.1.6, 2.6.1.67), encoded by JDM601_1693 or MetaCyc_GHLX_1723_MONOMER.
- H(+) + NADH(2-) + 2-methylacetoacetyl-CoA(4-) <-> (2S,3S)-3-hydroxy-2-methylbutanoyl-CoA(4-) + NAD(+) in the intracellular. (2S,3S)-3-hydroxy-2-methylbutanoyl-CoA:NAD+ oxidoreductase (EC 1.1.1.178, 1.1.1.35), encoded by JDM601_0785.
- H2O + 2-methylbut-2-enoyl-CoA <-> (2S,3S)-3-hydroxy-2-methylbutanoyl-CoA(4-) in the intracellular. (2S,3S)-3-Hydroxy-2-methylbutanoyl-CoA hydro-liase (EC 4.2.1.17), encoded by JDM601_0688 or JDM601_0690 or JDM601_0785 or JDM601_0828 or JDM601_0925 or JDM601_1016 or JDM601_1017 or JDM601_1121 or JDM601_1421 or JDM601_2243 or JDM601_2409 or JDM601_2559 or JDM601_2766 or JDM601_3394 or JDM601_3619 or JDM601_3649 or JDM601_3704 or JDM601_4056.
- H(+) + NADH(2-) + NH4(+) + 3-methyl-2-oxobutanoate <-> L-valine zwitterion + H2O + NAD(+) in the intracellular. L-Valine:NAD+ oxidoreductase(deaminating) (EC 1.4.1.23, 1.4.1.9), encoded by JDM601_0329 or JDM601_1693.
- H2O + 3-methylbut-2-enoyl-CoA <-> 3-hydroxyisovaleryl-CoA in the intracellular. 3-Hydroxyisopentyl-CoA hydro-lyase (EC 4.2.1.17), encoded by JDM601_0688 or JDM601_0690 or JDM601_0785 or JDM601_0828 or JDM601_0925 or JDM601_1016 or JDM601_1017 or JDM601_1121 or JDM601_1421 or JDM601_2243 or JDM601_2409 or JDM601_2559 or JDM601_2766 or JDM601_3394 or JDM601_3619 or JDM601_3649 or JDM601_3704 or JDM601_4056.
- succinyl-CoA(5-) <-> (R)-methylmalonyl-CoA(5-) in the intracellular. (R)-Methylmalonyl-CoA CoA-carbonylmutase (EC 5.4.99.2), encoded by JDM601_0712 or JDM601_0713 or JDM601_2221 or JDM601_2222.
- (R)-methylmalonyl-CoA(5-) <-> (S)-methylmalonyl-CoA(5-) in the intracellular. Methylmalonyl-CoA epimerase (EC 5.1.99.1), encoded by JDM601_1325.
- H2O + methacrylyl-CoA <-> (S)-3-hydroxyisobutyryl-CoA in the intracellular. (S)-3-Hydroxyisobutyryl-CoA hydro-lyase (EC 4.2.1.17), encoded by JDM601_0688 or JDM601_0690 or JDM601_0785 or JDM601_0828 or JDM601_0925 or JDM601_1016 or JDM601_1017 or JDM601_1121 or JDM601_1421 or JDM601_2243 or JDM601_2409 or JDM601_2559 or JDM601_2766 or JDM601_3394 or JDM601_3619 or JDM601_3649 or JDM601_3704 or JDM601_4056.

Genes: JDM601_0450, JDM601_1829, JDM601_3126, JDM601_1452, JDM601_1453, JDM601_1688, JDM601_1418, JDM601_1419, JDM601_1420, JDM601_1654, JDM601_0226, JDM601_0784, JDM601_0899, JDM601_1020, JDM601_1326, JDM601_1955, JDM601_3396, JDM601_3409, JDM601_3475, JDM601_3662, JDM601_3694, JDM601_3713, JDM601_3842, JDM601_2854, MetaCyc_GHLX_2897_MONOMER, JDM601_1401, JDM601_1402, JDM601_2945, JDM601_2947, JDM601_3754, JDM601_1403, JDM601_0688, JDM601_0690, JDM601_0785, JDM601_0828, JDM601_0925, JDM601_1016, JDM601_1017, JDM601_1121, JDM601_1421, JDM601_2243, JDM601_2409, JDM601_2559, JDM601_2766, JDM601_3394, JDM601_3619, JDM601_3649, JDM601_3704, JDM601_4056, JDM601_1693, JDM601_0329, MetaCyc_GHLX_1723_MONOMER, MetaCyc_GHLX_3275_MONOMER, MetaCyc_GHLX_3337_MONOMER, MetaCyc_GHLX_3539_MONOMER, JDM601_0712, JDM601_0713, JDM601_2221, JDM601_2222, JDM601_1325, JDM601_0927, JDM601_3039, JDM601_3291, JDM601_2377, MetaCyc_GHLX_2413_MONOMER